# Cardiolipin Biosynthesis CL(i-13:0/i-13:0/i-19:0/i-18:0) (SMP0057452, PW058373)

Organism: Homo sapiens
Category: Disease

## Description
Cardiolipin (CL) is an important component of the inner mitochondrial membrane where it constitutes about 20% of the total lipid composition. It is essential for the optimal function of numerous enzymes that are involved in mitochondrial energy metabolism. (Wikipedia) Cardiolipin biosynthesis occurs mainly in the mitochondria, but there also exists an alternative synthesis route for CDP-diacylglycerol that takes place in the endoplasmic reticulum. This second route may supplement this pathway. All membrane-localized enzymes are coloured dark green in the image. First, dihydroxyacetone phosphate (or glycerone phosphate) from glycolysis is used by the cytosolic enzyme glycerol-3-phosphate dehydrogenase [NAD(+)] to synthesize sn-glycerol 3-phosphate. Second, the mitochondrial outer membrane enzyme glycerol-3-phosphate acyltransferase esterifies an acyl-group to the sn-1 position of sn-glycerol 3-phosphate to form 1-acyl-sn-glycerol 3-phosphate (lysophosphatidic acid or LPA). Third, the enzyme 1-acyl-sn-glycerol-3-phosphate acyltransferase converts LPA into phosphatidic acid (PA or 1,2-diacyl-sn-glycerol 3-phosphate) by esterifying an acyl-group to the sn-2 position of the glycerol backbone. PA is then transferred to the inner mitochondrial membrane to continue cardiolipin synthesis. Fourth, magnesium-dependent phosphatidate cytidylyltransferase catalyzes the conversion of PA into CDP-diacylglycerol. Fifth, CDP-diacylglycerol--glycerol-3-phosphate 3-phosphatidyltransferase synthesizes phosphatidylglycerophosphate (PGP). Sixth, phosphatidylglycerophosphatase and protein-tyrosine phosphatase dephosphorylates PGP to form phosphatidylglycerol (PG). Last, cardiolipin synthase catalyzes the synthesis of cardiolipin by transferring a phosphatidyl group from a second CDP-diacylglycerol to PG. It requires a divalent metal cation cofactor. Newly synthesized cardiolipins undergo remodeling, a process carried out by the enzyme tafazzin. A mutated tafazzin gene disrupts this post-synthetic remodeling and causes Barth syndrome (BTHS), an X-linked human disease (PMID: 16973164). BTHS patients seem to lack acyl specificity and consequently, many potential cardiolipin species can exist (PMID: 16226238).

## Reactions
1. NADH + Dihydroxyacetone phosphate + Hydrogen Ion => NAD + Glycerol 3-phosphate; catalysed by Glycerol-3-phosphate dehydrogenase [NAD(+)], cytoplasmic (GPD1)
2. Isotridecanoyl-CoA + Glycerol 3-phosphate => Coenzyme A + LPA(i-13:0/0:0); catalysed by Glycerol-3-phosphate acyltransferase 1, mitochondrial (GPAM)
3. LPA(i-13:0/0:0) + Isotridecanoyl-CoA => Coenzyme A + PA(i-13:0/i-13:0); catalysed by 1-acyl-sn-glycerol-3-phosphate acyltransferase epsilon (AGPAT5)
4. Cytidine triphosphate + PA(i-13:0/i-13:0) => CDP-DG(i-13:0/i-13:0) + Pyrophosphate; catalysed by Phosphatidate cytidylyltransferase 2 (CDS2); EC 2.7.7.41
5. CDP-DG(i-13:0/i-13:0) + Glycerol 3-phosphate => Cytidine monophosphate + PGP(i-13:0/i-13:0); catalysed by CDP-diacylglycerol--glycerol-3-phosphate 3-phosphatidyltransferase, mitochondrial (PGS1); EC 2.7.8.5
6. Water + PGP(i-13:0/i-13:0) => Phosphate + PG(i-13:0/i-13:0); catalysed by Phosphatidylglycerophosphatase and protein-tyrosine phosphatase 1 (PTPMT1)
7. CDP-DG(i-19:0/i-18:0) + PG(i-13:0/i-13:0) => Cytidine monophosphate + CL(i-13:0/i-13:0/i-19:0/i-18:0); catalysed by Cardiolipin synthase (CRLS1)

## Linked pathways
Glycolysis via Dihydroxyacetone phosphate

## Proteins
Phosphatidate cytidylyltransferase 2 (CDS2, O95674); Cardiolipin synthase (CRLS1, Q9UJA2); CDP-diacylglycerol--glycerol-3-phosphate 3-phosphatidyltransferase, mitochondrial (PGS1, Q32NB8); Glycerol-3-phosphate acyltransferase 1, mitochondrial (GPAM, Q9HCL2); Glycerol-3-phosphate dehydrogenase [NAD(+)], cytoplasmic (GPD1, P21695); Phosphatidylglycerophosphatase and protein-tyrosine phosphatase 1 (PTPMT1, Q8WUK0); 1-acyl-sn-glycerol-3-phosphate acyltransferase epsilon (AGPAT5, Q9NUQ2)

## Metabolites
CDP-DG(i-13:0/i-13:0); CDP-DG(i-19:0/i-18:0); CL(i-13:0/i-13:0/i-19:0/i-18:0); Coenzyme A; Cytidine monophosphate; Cytidine triphosphate; Dihydroxyacetone phosphate; Glycerol 3-phosphate; Hydrogen Ion; Isotridecanoyl-CoA; LPA(i-13:0/0:0); NAD; NADH; PA(i-13:0/i-13:0); PG(i-13:0/i-13:0); PGP(i-13:0/i-13:0); Phosphate; Pyrophosphate; Water

## References
PMID 16678169, PMID 21173190, PMID 22409430, PMID 18238778, PMID 16460752, PMID 24549054, PMID 7772607, PMID 14702039, PMID 17974005